Xylene degradation in [Clostridium] clostridioforme 1 (metagenomic species pangenome msp_0020)
Subsystem of Gut microbiome atlas model msp_0020, a genome-scale metabolic model of [Clostridium] clostridioforme 1 (metagenomic species pangenome msp_0020). It holds 5 reactions.
The model file names no subsystems; reactions are grouped by the subsystem or pathway that their identifiers have in BiGG, VMH, KEGG or MetaCyc, so a group may be only a fragment of its pathway.

1. cis-1,2-Dihydroxy-4-methylcyclohexa-3,5-diene-1-carboxylate:NAD+ (rxn03604), EC 1.3.1.67
   NAD + 4-Methylcyclohexa-3,5-diene-1,2-cis-diol-1-carboxylic acid → NADH + CO2 + 4-Methylcatechol  (cytosol)

2. cis-1,2-Dihydroxy-4-methylcyclohexa-3,5-diene-1-carboxylate:NADP+ (rxn03605), EC 1.3.1.67
   NADP + 4-Methylcyclohexa-3,5-diene-1,2-cis-diol-1-carboxylic acid → NADPH + CO2 + 4-Methylcatechol  (cytosol)

3. 1,6-dihydroxy-5-methylcyclohexa-2,4-dienecarboxylate:NAD+ (rxn03620), EC 1.3.1.-
   NAD + 1,2-Dihydroxy-3-methylcyclohexa-3,5-dienecarboxylate → NADH + CO2 + 3-Methylcatechol  (cytosol)

4. 1,2-Dihydroxy-6-methylcyclohexa-3,5-dienecarboxylate:NAD+ (rxn03625), EC 1.3.1.68
   NAD + 1,2-Dihydroxy-6-methylcyclohexa-3,5-dienecarboxylate → NADH + CO2 + 3-Methylcatechol  (cytosol)

5. 2-Hydroxy-5-methyl-cis,cis-muconic-semialdehyde formylhydrolase (rxn04096), EC 3.7.1.9
   H2O + 2-Hydroxy-5-methyl-cis,cis-muconic semialdehyde → Formate + H+ + 2-Hydroxy-cis-hex-2,4-dienoate  (cytosol)